Pyruvate metabolism in an organism or community that the file does not name
Subsystem of 166488Maize_C4GEM_vs1.0 (rtsantos3/RiceMM), a genome-scale metabolic model of an organism or community that the file does not name. It holds 14 reactions.
The model file names no subsystems; reactions are grouped by the subsystem or pathway that their identifiers have in BiGG, VMH, KEGG or MetaCyc, so a group may be only a fragment of its pathway.

1. malate oxidoreductase, putative
   (S)-Malate_m + NAD+ => Pyruvate_m + CO2_m + NADH  (mitochondrion )

2. malate oxidoreductase, putative
   (S)-Malate_p + NADP+ => Pyruvate_p + CO2_p + NADPH  (plastid )

3. pyruvate phosphate dikinase family protein
   ATP_p + Pyruvate_p + Orthophosphate_p => AMP_p + Phosphoenolpyruvate_p + Pyrophosphate_p  (plastid )

4. 2,3-biphosphoglycerate-independent phosphoglycerate mutase family protein / phosphoglyceromutase family protein
   2-Hydroxyethylenedicarboxylate => Pyruvate_c + CO2_c  (cytosol )

5. phosphoenolpyruvate carboxylase, putative / PEP carboxylase, putative (PPC1)
   Orthophosphate_c + Oxaloacetate_c <=> H2O_c + Phosphoenolpyruvate_c + CO2_c  (cytosol )

6. hydroxyacylglutathione hydrolase, mitochondrial / glyoxalase II (GLX2-1)
   (R)-S-Lactoylglutathione + H2O_c => Glutathione + (R)-Lactate  (cytosol )

7. lactoylglutathione lyase, putative / glyoxalase I, putative
   (R)-S-Lactoylglutathione <=> Glutathione + Methylglyoxal  (cytosol )

8. pyruvate kinase, putative
   NDP + Phosphoenolpyruvate_c => Nucleoside triphosphate + Pyruvate_c  (cytosol )

9. acetyl-CoA synthetase (acetate-CoA ligase), putative
   Acetyl adenylate + CoA_c <=> AMP_c + Acetyl-CoA  (cytosol )

10. acetyl-CoA synthetase (acetate-CoA ligase), putative
   ATP_m + Acetate_m <=> Pyrophosphate_m + Acetyl adenylate  (mitochondrion )

11. acetyl-CoA synthetase (acetate-CoA ligase), putative
   Acetyl adenylate + CoA_m <=> AMP_m + Acetyl-CoA  (mitochondrion )

12. malate dehydrogenase [NADP], chloroplast, putative
   (S)-Malate_m + NADP+ <=> Oxaloacetate_m + NADPH + H+_m  (mitochondrion )

13. malate dehydrogenase [NADP], chloroplast, putative
   (S)-Malate_p + NADP+ <=> Oxaloacetate_p + NADPH + H+_p  (plastid )

14. malate synthase, putative
   Acetyl-CoA + H2O_x + Glyoxylate <=> (S)-Malate_x + CoA_x  (peroxisome )